Energy metabolism in an organism or community that the file does not name (part 2 of 6)
Subsystem of Model Exported from COBRA Toolbox (gksuraishkumar/SPUM), a genome-scale metabolic model of an organism or community that the file does not name. It holds 1139 reactions and 797 genes.

reaction | equation | compartment | EC | gene rule | PMID
palmitoyl-lipoteichoic acid synthesis (n=24), unlinked, D-alanine substituted | 24 ATP + 24 D-Alanine + Palmitoyllipoteichoic acid (n=24), linked, unsubstituted => 24 AMP + 24 Diphosphate + Palmitoyllipoteichoic acid (n=24), linked, D-alanine substituted | cytoplasm | - | COBRAProtein1102 | -
4-methyl-3-oxo-hexanoyl-ACP:malonyl-[acyl-carrier-protein] C-acyltransferase (decarboxylating) | 0.001761 Stearoyllipoteichoic acid (n=24), linked, unsubstituted + 0.002339 Stearoyllipoteichoic acid (n=24), linked, D-alanine substituted + 0.009356 Isopentadecanoyllipoteichoic acid (n=24), linked, unsubstituted + 0.00435 Isopentadecanoyllipoteichoic acid (n=24), linked, glucose substituted + 0.01236 Isopentadecanoyllipoteichoic acid (n=24), linked, D-alanine substituted + 0.004866 Palmitoyllipoteichoic acid (n=24), linked, unsubstituted + 0.006441 Palmitoyllipoteichoic acid (n=24), linked, D-alanine substituted + 0.001122 Myristoyllipoteichoic acid (n=24), linked, unsubstituted + 0.0005201 Myristoyllipoteichoic acid (n=24), linked, glucose substituted + 0.002264 Isohexadecanoyllipoteichoic acid (n=24), linked, unsubstituted + 0.002997 Isohexadecanoyllipoteichoic acid (n=24), linked, D-alanine substituted + 0.008667 Anteisoheptadecanoyllipoteichoic acid (n=24), linked, unsubstituted + 0.003687 Isoheptadecanoyllipoteichoic acid (n=24), linked, unsubstituted + 0.01149 Anteisoheptadecanoyllipoteichoic acid (n=24), linked, D-alanine substituted + 0.0008257 Stearoyllipoteichoic acid (n=24), linked, glucose substituted + 0.002032 Palmitoyllipoteichoic acid (n=24), linked, N-acetyl-D-glucosamine + 0.0004655 Myristoyllipoteichoic acid (n=24), linked, N-acetyl-D-glucosamine + 0.004053 Anteisoheptadecanoyllipoteichoic acid (n=24), linked, glucose substituted + 0.003631 Anteisoheptadecanoyllipoteichoic acid (n=24), linked, N-acetyl-D-glucosamine + 0.01585 Anteisopentadecanoyllipoteichoic acid (n=24), linked, unsubstituted + 0.0005365 Isotetradecanoyllipoteichoic acid (n=24), linked, unsubstituted + 0.0002227 Isotetradecanoyllipoteichoic acid (n=24), linked, N-acetyl-D-glucosamine + 0.00737 Anteisopentadecanoyllipoteichoic acid (n=24), linked, glucose substituted + 0.001545 Isoheptadecanoyllipoteichoic acid (n=24), linked, N-acetyl-D-glucosamine + 0.004889 Isoheptadecanoyllipoteichoic acid (n=24), linked, D-alanine substituted + 0.002269 Palmitoyllipoteichoic acid (n=24), linked, glucose substituted + 0.001724 Isoheptadecanoyllipoteichoic acid (n=24), linked, glucose substituted + 0.0002488 Isotetradecanoyllipoteichoic acid (n=24), linked, glucose substituted + 0.001056 Isohexadecanoyllipoteichoic acid (n=24), linked, glucose substituted + 0.0007401 Stearoyllipoteichoic acid (n=24), linked, N-acetyl-D-glucosamine + 0.003895 Isopentadecanoyllipoteichoic acid (n=24), linked, N-acetyl-D-glucosamine + 0.006599 Anteisopentadecanoyllipoteichoic acid (n=24), linked, N-acetyl-D-glucosamine + 0.0009457 Isohexadecanoyllipoteichoic acid (n=24), linked, N-acetyl-D-glucosamine + 0.00148 Myristoyllipoteichoic acid (n=24), linked, D-alanine substituted + 0.0007078 Isotetradecanoyllipoteichoic acid (n=24), linked, D-alanine substituted + 0.02094 Anteisopentadecanoyllipoteichoic acid (n=24), linked, D-alanine substituted <=> Lipoteichoic acid content | cytoplasm | - | - | -
myristoyl-lipoteichoic acid synthesis (n=24), unlinked, D-alanine substituted | 24 ATP + 24 D-Alanine + Myristoyllipoteichoic acid (n=24), linked, unsubstituted => 2 H+ + 24 AMP + 24 Diphosphate + Myristoyllipoteichoic acid (n=24), linked, D-alanine substituted | cytoplasm | - | COBRAProtein1102 | -
stearoyl-lipoteichoic acid synthesis (n=24), unlinked, D-alanine substituted | 24 ATP + 24 D-Alanine + Stearoyllipoteichoic acid (n=24), linked, unsubstituted => 24 AMP + 24 Diphosphate + Stearoyllipoteichoic acid (n=24), linked, D-alanine substituted | cytoplasm | - | COBRAProtein1102 | -
isoheptadecanoyl-lipoteichoic acid synthesis (n=24), unlinked, D-alanine substituted | 24 ATP + 24 D-Alanine + Isoheptadecanoyllipoteichoic acid (n=24), linked, unsubstituted => 24 AMP + 24 Diphosphate + Isoheptadecanoyllipoteichoic acid (n=24), linked, D-alanine substituted | cytoplasm | - | COBRAProtein1102 | -
anteisoheptadecanoyl-lipoteichoic acid synthesis (n=24), unlinked, D-alanine substituted | 24 ATP + 24 D-Alanine + Anteisoheptadecanoyllipoteichoic acid (n=24), linked, unsubstituted => 24 AMP + 24 Diphosphate + Anteisoheptadecanoyllipoteichoic acid (n=24), linked, D-alanine substituted | cytoplasm | - | COBRAProtein1102 | -
isotetradecanoyl-lipoteichoic acid synthesis (n=24), unlinked, D-alanine substituted | 24 ATP + 24 D-Alanine + Isotetradecanoyllipoteichoic acid (n=24), linked, unsubstituted => 24 AMP + 24 Diphosphate + Isotetradecanoyllipoteichoic acid (n=24), linked, D-alanine substituted | cytoplasm | - | COBRAProtein1102 | -
isopentadecanoyl-lipoteichoic acid synthesis (n=24), unlinked, D-alanine substituted | 24 ATP + 24 D-Alanine + Isopentadecanoyllipoteichoic acid (n=24), linked, unsubstituted => 24 AMP + 24 Diphosphate + Isopentadecanoyllipoteichoic acid (n=24), linked, D-alanine substituted | cytoplasm | - | COBRAProtein1102 | -
anteisopentadecanoyl-lipoteichoic acid synthesis (n=24), unlinked, D-alanine substituted | H+ + 24 ATP + 24 D-Alanine + Anteisopentadecanoyllipoteichoic acid (n=24), linked, unsubstituted => 24 AMP + 24 Diphosphate + Anteisopentadecanoyllipoteichoic acid (n=24), linked, D-alanine substituted | cytoplasm | - | COBRAProtein1102 | -
isohexadecanoyl-lipoteichoic acid synthesis (n=24), unlinked, D-alanine substituted | 24 ATP + 24 D-Alanine + Isohexadecanoyllipoteichoic acid (n=24), linked, unsubstituted => 24 AMP + 24 Diphosphate + Isohexadecanoyllipoteichoic acid (n=24), linked, D-alanine substituted | cytoplasm | - | COBRAProtein1102 | -
cysteine desulfurase / selenocysteine lyase | L-Alanine + H+ + FAD + selane <=> FADH2 + selenocysteine | cytoplasm | 4.4.1.16 | COBRAProtein229 | -
cystathionine gamma-synthase | O-Succinyl-L-homoserine + selenocysteine => H+ + Succinate + L-selenocystathionine | cytoplasm | 2.5.1.48 | COBRAProtein71 or COBRAProtein70 | -
cystathionine beta-lyase | H2O + L-selenocystathionine => Pyruvate + Ammonia + H+ + selenohomocysteine | cytoplasm | 4.4.1.8 | COBRAProtein65 or COBRAProtein64 | -
dihydrodipicolinate synthase | Pyruvate + L-Aspartate4-semialdehyde => 2 H2O + H+ + L-2,3-Dihydrodipicolinate | cytoplasm | 4.2.1.52 | COBRAProtein120 | -
dihydrodipicolinate reductase | H+ + NADPH + L-2,3-Dihydrodipicolinate => NADP+ + 2,3,4,5-Tetrahydrodipicolinate | cytoplasm | 1.17.1.8 | COBRAProtein23 | -
pyruvate carboxylase | Pyruvate + ATP + HCO3- => H+ + Oxaloacetate + ADP + Orthophosphate | cytoplasm | 6.4.1.1 | COBRAProtein266 | -
pyruvate oxidase (poxL) | Pyruvate + H+ + O2 + Orthophosphate <=> H2O2 + CO2 + Acetylphosphate | cytoplasm | 1.2.3.3 | COBRAProtein367 or COBRAProtein366 | -
phosphate acetyltransferase (pta) | Acetyl-CoA + Orthophosphate <=> CoA + Acetylphosphate | cytoplasm | 2.3.1.8 | COBRAProtein368 | -
Acetyl phosphate phosphohydrolase | H2O + Acetylphosphate <=> H+ + Orthophosphate + Acetate | cytoplasm | 3.6.1.7 | COBRAProtein370 | -
N-acetylglucosamine-6-phosphate deacetylase | H2O + N-Acetyl-D-glucosamine6-phosphate <=> Acetate + D-Glucosamine6-phosphate | cytoplasm | 3.5.1.25 | COBRAProtein349 | -
acetate kinase | ATP + Acetate => ADP + Acetylphosphate | cytoplasm | 2.7.2.1 | COBRAProtein369 | 1909533, 8025666
acetate---CoA ligase | ATP + Acetate => Diphosphate + Acetyladenylate | cytoplasm | 6.2.1.1 | COBRAProtein261 or COBRAProtein260 | - Closed in the default model.
acetate---CoA ligase | CoA + Acetyladenylate => AMP + Acetyl-CoA | cytoplasm | 6.2.1.1 | COBRAProtein261 or COBRAProtein260 | - Closed in the default model.
malate synthase | H2O + Acetyl-CoA + Glyoxylate => H+ + CoA + (S)-Malate | cytoplasm | 2.3.3.9 | COBRAProtein363 | -
malate dehydrogenase (oxaloacetate-decarboxylating) | NAD+ + (S)-Malate => Pyruvate + NADH + CO2 | cytoplasm | 1.1.1.38 | COBRAProtein362 or COBRAProtein361 or COBRAProtein360 or COBRAProtein359 | -
1-deoxy-D-xylulose-5-phosphate synthase | Pyruvate + H+ + D-Glyceraldehyde3-phosphate => CO2 + 1-Deoxy-D-xylulose5-phosphate | cytoplasm | 2.2.1.7 | COBRAProtein1001 | -
1-deoxy-D-xylulose-5-phosphate reductoisomerase | H+ + NADPH + 1-Deoxy-D-xylulose5-phosphate <=> NADP+ + 2-C-Methyl-D-erythritol4-phosphate | cytoplasm | 1.1.1.267 | COBRAProtein1002 | -
2-C-methyl-D-erythritol 4-phosphate cytidylyltransferase | H+ + CTP + 2-C-Methyl-D-erythritol4-phosphate => Diphosphate + 4-(Cytidine5-diphospho)-2-C-methyl-D-erythritol | cytoplasm | 2.7.7.60 | COBRAProtein1003 | -
4-diphosphocytidyl-2-C-methyl-D-erythritol kinase | ATP + 4-(Cytidine5-diphospho)-2-C-methyl-D-erythritol => H+ + ADP + 4-CDP-2-C-methyl-D-erythritol2-phosphate | cytoplasm | 2.7.1.148 | COBRAProtein1004 | -
2-C-methyl-D-erythritol 2,4-cyclodiphosphate synthase | 4-CDP-2-C-methyl-D-erythritol2-phosphate => CMP + 2-C-Methyl-D-erythritol2,4-cyclodiphosphate | cytoplasm | 4.6.1.12 | COBRAProtein1005 | -
(E)-4-hydroxy-3-methylbut-2-enyl-diphosphate synthase | NADH + 2-C-Methyl-D-erythritol2,4-cyclodiphosphate => NAD+ + H2O + 1-Hydroxy-2-methyl-2-butenyl4-diphosphate | cytoplasm | 1.17.7.1 | COBRAProtein1006 | -
4-hydroxy-3-methylbut-2-enyl diphosphate reductase | NADH + H+ + 1-Hydroxy-2-methyl-2-butenyl4-diphosphate => NAD+ + H2O + Isopentenyldiphosphate | cytoplasm | 1.17.7.4 | COBRAProtein1007 | -
isopentenyl-diphosphate delta-isomerase | Isopentenyldiphosphate <=> Dimethylallyldiphosphate | cytoplasm | 5.3.3.2 | COBRAProtein1008 | -
geranylgeranyl diphosphate synthase, type II | Isopentenyldiphosphate + Dimethylallyldiphosphate => Diphosphate + Geranyldiphosphate | cytoplasm | 2.5.1.1 | COBRAProtein1009 | -
geranylgeranyl diphosphate synthase, type II | Isopentenyldiphosphate + Geranyldiphosphate => Diphosphate + trans,trans-Farnesyldiphosphate | cytoplasm | 2.5.1.10 | COBRAProtein1009 | -
protoheme IX farnesyltransferase | H2O + Heme + trans,trans-Farnesyldiphosphate <=> Diphosphate + HemeO | cytoplasm | 2.5.1.141 | COBRAProtein617 or COBRAProtein616 | -
Heme A synthase | H2O + HemeO => 4 H+ + HemeA | cytoplasm | - | COBRAProtein619 or COBRAProtein618 | -
geranylgeranyl diphosphate synthase, type II | trans,trans-Farnesyldiphosphate + Isopentenyldiphosphate => Diphosphate + Geranylgeranyldiphosphate | cytoplasm | 2.5.1.29 | COBRAProtein1009 | -
Butyryl-[acyl-carrier protein]:malonyl-CoA|C-acyltransferase(decarboxylating, oxoacyl- and enoyl-reducing)|enoyl-[acyl-carrier-protein] reductase (NADH) (n-C4:0)|2enoyl-acp reductase (c4:0) | Isopentenyldiphosphate + Geranylgeranyldiphosphate => Diphosphate + all-trans-Pentaprenyldiphosphate | cytoplasm | - | COBRAProtein651 | -
FACOAL140(ISO)|fatty-acid--CoA ligase (Iso-C14:0) | Isopentenyldiphosphate + all-trans-Pentaprenyldiphosphate => Diphosphate + all-trans-Hexaprenyldiphosphate | cytoplasm | 2.5.1.33 | COBRAProtein651 | -
(2E,6E)-farnesyl-diphosphate:isopentenyl-diphosphate farnesyltranstransferase (adding 5 isopentenyl units) | trans,trans-Farnesyldiphosphate + 5 Isopentenyldiphosphate => 5 Diphosphate + all-trans-Octaprenyldiphosphate | cytoplasm | 2.5.1.90 | - | -
1,4-dihydroxy-2-naphthoate octaprenyltransferase | H+ + 1,4-Dihydroxy-2-naphthoate + all-trans-Octaprenyldiphosphate => Diphosphate + CO2 + 2-demethylmenaquinol-8 | cytoplasm | 2.5.1.74 | COBRAProtein650 | -
ubiquinone/menaquinone biosynthesis methyltransferase | S-Adenosyl-L-methionine + 2-demethylmenaquinol-8 => H+ + S-Adenosyl-L-homocysteine + Menaquinol8 | cytoplasm | 2.1.1.163 | COBRAProtein651 | -
cytochrome-c reductase | 2 ferricytochromec [cytoplasm] + Menaquinol8 [cytoplasm] => 2 ferrocytochromec [cytoplasm] + 2 H+_e [extracellular] + Menaquinone8 [cytoplasm] | several | - | COBRAProtein429 and COBRAProtein428 and COBRAProtein427 | -
cytochrome-c oxidase (H+/e- = 2) | 6 H+ [cytoplasm] + 0.5 O2 [cytoplasm] + 2 ferrocytochromec [cytoplasm] => H2O [cytoplasm] + 2 ferricytochromec [cytoplasm] + 4 H+_e [extracellular] | several | 1.9.3.1 | COBRAProtein443 and COBRAProtein442 and COBRAProtein441 and COBRAProtein440 | -
FADH | FADH2 [cytoplasm] + 2 H+_e [extracellular] + Menaquinone8 [cytoplasm] => 2 H+ [cytoplasm] + FAD [cytoplasm] + Menaquinol8 [cytoplasm] | several | - | - | -
cytochrome oxidase bd (menaquinol-8: 2 protons) | 2 H+ [cytoplasm] + 0.5 O2 [cytoplasm] + Menaquinol8 [cytoplasm] => H2O [cytoplasm] + 2 H+_e [extracellular] + Menaquinone8 [cytoplasm] | several | 7.1.1.7 | (COBRAProtein439 or COBRAProtein436) and (COBRAProtein437 or COBRAProtein438) | 4205741, 4217417, 4959088, 9721318, 10322036, 10601226, 11075936, 11815853, 13328874, 13426167, 15782292, 15971092, 16003778, 18682899
chromate transport out via proton antiport | H+_e [extracellular] + chromate [cytoplasm] => H+ [cytoplasm] + chromate_e [extracellular] | several | - | COBRAProtein821 or COBRAProtein820 | -
Cadmium, cobalt and zinc/H(+)-K(+) antiporter | H+_e [extracellular] + Zinc [cytoplasm] + Potassium_e [extracellular] => H+ [cytoplasm] + Zinc_e [extracellular] + Potassium [cytoplasm] | several | - | COBRAProtein822 | -
potassium ion uptake (ktr) | H+_e [extracellular] + Potassium_e [extracellular] <=> H+ [cytoplasm] + Potassium [cytoplasm] | several | - | COBRAProtein838 or COBRAProtein840 or COBRAProtein839 | -
Zinc-ABC transport | H2O [cytoplasm] + ATP [cytoplasm] + Zinc_e [extracellular] => H+ [cytoplasm] + ADP [cytoplasm] + Orthophosphate [cytoplasm] + Zinc [cytoplasm] | several | - | COBRAProtein766 and COBRAProtein110 and COBRAProtein767 | -
Zinc transport | Zinc_e [extracellular] => Zinc [cytoplasm] | several | - | COBRAProtein802 or COBRAProtein803 or COBRAProtein804 or COBRAProtein805 | -
calcium transport in/out via proton antiporter | H+_e [extracellular] + Calcium [cytoplasm] <=> H+ [cytoplasm] + Calcium_e [extracellular] | several | - | COBRAProtein831 or COBRAProtein830 | -
phosphate transporter | H+ [cytoplasm] + Orthophosphate [cytoplasm] <=> H+_e [extracellular] + Orthophosphate_e [extracellular] | several | - | COBRAProtein847 | -
acetoacetate transport via proton symport | H+_e [extracellular] + Acetoacetate_e [extracellular] <=> H+ [cytoplasm] + Acetoacetate [cytoplasm] | several | - | COBRAProtein857 | -
3-oxoacid CoA-transferase | Succinyl-CoA + Acetoacetate <=> Succinate + Acetoacetyl-CoA | cytoplasm | 2.8.3.5 | (COBRAProtein482 or COBRAProtein479) and (COBRAProtein481 or COBRAProtein480) | -
acetoacetyl-CoA reductase | H+ + NADPH + Acetoacetyl-CoA => NADP+ + (R)-3-Hydroxybutanoyl-CoA | cytoplasm | 1.1.1.36 | COBRAProtein383 | -
polyhydroxyalkanoate synthase | 3 (R)-3-Hydroxybutanoyl-CoA <=> 3 CoA + Poly-beta-hydroxybutyrate | cytoplasm | 2.3.1.0 | COBRAProtein390 | -
3-hydroxybutyryl-CoA dehydrogenase | NAD+ + (S)-3-Hydroxybutanoyl-CoA <=> NADH + H+ + Acetoacetyl-CoA | cytoplasm | 1.1.1.35 | COBRAProtein111 | -
3-hydroxybutyryl-CoA dehydrogenase | H+ + NADPH + Acetoacetyl-CoA => NADP+ + (S)-3-Hydroxybutanoyl-CoA | cytoplasm | 1.1.1.157 | COBRAProtein389 or COBRAProtein388 or COBRAProtein387 | -
enoyl-CoA hydratase | H2O + Crotonoyl-CoA <=> (S)-3-Hydroxybutanoyl-CoA | cytoplasm | 4.2.1.17 | COBRAProtein110 | -
acetyl-CoA C-acetyltransferase (atoB) | CoA + Acetoacetyl-CoA <=> 2 Acetyl-CoA | cytoplasm | 2.3.1.9 | COBRAProtein478 or COBRAProtein477 or COBRAProtein476 or COBRAProtein475 | -
acetyl-CoA carboxylase | ATP + Acetyl-CoA + HCO3- => H+ + ADP + Orthophosphate + Malonyl-CoA | cytoplasm | 6.4.1.2 | - | -
[acyl-carrier-protein] S-malonyltransferase (mdcH) | Malonyl-CoA + Acyl-carrierprotein <=> CoA + Malonyl-[ACP] | cytoplasm | 2.3.1.39 | COBRAProtein474 | -
beta-ketoacyl-[acyl-carrier-protein] synthase II | Malonyl-[ACP] + Malonyl-[acyl-carrierprotein]methylester => CO2 + Acyl-carrierprotein + 3-Ketoglutaryl-[acp]methylester | cytoplasm | 2.3.1.179 | COBRAProtein565 | 6766130, 6802846
3-oxoacyl-[acyl-carrier-protein] synthase III (fabH) | Acetyl-CoA + Acyl-carrierprotein => CoA + Acetyl-[ACP] | cytoplasm | 2.3.1.180 | COBRAProtein473 or COBRAProtein472 | -
Decanoyl-[acyl-carrier protein]:malonyl-[acyl-carrier-protein]|C-acyltransferase (decarboxylating)|3-oxoacyl-[acyl-carrier-protein] synthase (n-C12:0)|3oxoacyl-acp synthase (c12:0) | H+ + Acetyl-[ACP] + Malonyl-[ACP] => CO2 + Acyl-carrierprotein + Acetoacetyl-[acp] | cytoplasm | 2.3.1.179, 2.3.1.180 | COBRAProtein565 | -
5-methyl-3-oxo-hexanoyl-ACP:NADP+ oxidoreductase | 3-Methylbutanoyl-CoA + Acyl-carrierprotein <=> CoA + isovaleryl-ACP | cytoplasm | 2.3.1.0 | COBRAProtein575 | -
5-methyl-3-hydroxy-hexanoyl-ACP hydro-lyase | H+ + Malonyl-[ACP] + isovaleryl-ACP => CO2 + Acyl-carrierprotein + 5-methyl-3-oxo-hexanoyl-ACP | cytoplasm | 2.3.1.179 | COBRAProtein565 | -
4-methyl-3-oxo-pentanoyl-ACP:NADP+ oxidoreductase | Isobutyryl-CoA + Acyl-carrierprotein <=> CoA + isobutyryl-ACP | cytoplasm | 2.3.1.0 | COBRAProtein575 | -
4-methyl-3-hydroxy-pentanoyl-ACP hydro-lyase | H+ + Malonyl-[ACP] + isobutyryl-ACP => CO2 + Acyl-carrierprotein + 4-methyl-3-oxo-pentanoyl-ACP | cytoplasm | 2.3.1.179 | COBRAProtein565 | -
13-methyl-tetra-decanoyl-ACP:[acyl-carrier-protein] transferase | CoA + 12-methyl-tetra-decanoyl-ACP <=> Acyl-carrierprotein + fa4coa | cytoplasm | 2.3.1.0 | COBRAProtein575 | -
15-methyl-hexa-decanoyl-ACP:[acyl-carrier-protein] transferase | CoA + 14-methyl-hexa-decanoyl-ACP <=> Acyl-carrierprotein + fa12coa | cytoplasm | 2.3.1.0 | COBRAProtein575 | -
12-methyl-tridecanoyl-ACP:[acyl-carrier-protein] transferase | CoA + 13-methyl-tetra-decanoyl-ACP <=> Acyl-carrierprotein + fa3coa | cytoplasm | 2.3.1.0 | COBRAProtein575 | -
14-methyl-pentadecanoyl-ACP:[acyl-carrier-protein] transferase | CoA + 15-methyl-hexa-decanoyl-ACP <=> Acyl-carrierprotein + fa11coa | cytoplasm | 2.3.1.0 | COBRAProtein575 | -
tetradecanoyl-ACP:[acyl-carrier-protein] transferase | CoA + 12-methyl-tridecanoyl-ACP <=> Acyl-carrierprotein + fa1coa | cytoplasm | 2.3.1.0 | COBRAProtein575 | -
hexadecanoyl-ACP:[acyl-carrier-protein] transferase | CoA + 14-methyl-pentadecanoyl-ACP <=> Acyl-carrierprotein + fa6coa | cytoplasm | 2.3.1.0 | COBRAProtein575 | -
3-Oxooctodecanoyl-ACP:malonyl-[acyl-carrier-protein] C-acyltransferase (decarboxylating) | CoA + hexadecanoyl-acp <=> Acyl-carrierprotein + palmitoyl-CoA(n-C16:0CoA) | cytoplasm | 2.3.1.2 | COBRAProtein575 | -
3-Hydroxyoctodecanoyl-ACP:NADP+ oxidoreductase | CoA + Octodecanoyl-ACP <=> Acyl-carrierprotein + Stearoyl-CoA | cytoplasm | 2.3.1.3 | COBRAProtein575 | -
4-methyl-3-oxo-hexanoyl-ACP:malonyl-[acyl-carrier-protein] C-acyltransferase (decarboxylating) | Acyl-carrierprotein + 2-Methylbutanoyl-CoA <=> CoA + 2-methylbutyryl-ACP | cytoplasm | 2.3.1.0 | COBRAProtein575 | -
4-methyl-3-hydroxy-hexanoyl-ACP hydro-lyase | H+ + Malonyl-[ACP] + 2-methylbutyryl-ACP => CO2 + Acyl-carrierprotein + 4-methyl-3-oxo-hexanoyl-ACP | cytoplasm | 2.3.1.179 | COBRAProtein565 | -
4-methyl-trans-hex-2-enoyl-ACP:NADP+ oxidoreductase (A-specific) | H+ + NADPH + 4-methyl-3-oxo-hexanoyl-ACP <=> NADP+ + 4-methyl-3-hydroxy-hexanoyl-ACP | cytoplasm | 1.1.1.0 | COBRAProtein1086 | -
4-methyl-hexanoyl-ACP:malonyl-[acyl-carrier-protein] C-acyltransferase (decarboxylating) | 4-methyl-3-hydroxy-hexanoyl-ACP <=> H2O + 4-methyl-trans-hex-2-enoyl-ACP | cytoplasm | 4.2.1.0 | COBRAProtein1087 | -
8-methyl-trans-dec-2-enoyl-ACP:NAD+ oxidoreductase (A-specific) | NADH + H+ + 4-methyl-trans-hex-2-enoyl-ACP => NAD+ + 4-methyl-hexanoyl-ACP | cytoplasm | 1.3.1.0 | COBRAProtein1089 | -
6-methyl-3-hydroxy-octanoyl-ACP hydro-lyase | H+ + Malonyl-[ACP] + 4-methyl-hexanoyl-ACP => CO2 + Acyl-carrierprotein + 6-methyl-3-oxo-octanoyl-ACP | cytoplasm | 2.3.1.179 | COBRAProtein565 | -
6-methyl-trans-oct-2-enoyl-ACP:NADP+ oxidoreductase (A-specific) | H+ + NADPH + 6-methyl-3-oxo-octanoyl-ACP <=> NADP+ + 6-methyl-3-hydroxy-octanoyl-ACP | cytoplasm | 1.1.1.0 | COBRAProtein1086 | -
6-methyl-octanoyl-ACP:malonyl-[acyl-carrier-protein] C-acyltransferase (decarboxylating) | 6-methyl-3-hydroxy-octanoyl-ACP <=> H2O + 6-methyl-trans-oct-2-enoyl-ACP | cytoplasm | 4.2.1.0 | COBRAProtein1087 | -
10-methyl-trans-dodec-2-enoyl-ACP:NAD+ oxidoreductase (A-specific) | NADH + H+ + 6-methyl-trans-oct-2-enoyl-ACP => NAD+ + 6-methyl-octanoyl-ACP | cytoplasm | 1.3.1.0 | COBRAProtein1089 | -
8-methyl-3-hydroxy-decanoyl-ACP hydro-lyase | H+ + Malonyl-[ACP] + 6-methyl-octanoyl-ACP => CO2 + Acyl-carrierprotein + 8-methyl-3-oxo-decanoyl-ACP | cytoplasm | 2.3.1.179 | COBRAProtein565 | -
8-methyl-trans-dec-2-enoyl-ACP:NADP+ oxidoreductase (A-specific) | H+ + NADPH + 8-methyl-3-oxo-decanoyl-ACP <=> NADP+ + 8-methyl-3-hydroxy-decanoyl-ACP | cytoplasm | 1.1.1.0 | COBRAProtein1086 | -
8-methyl-decanoyl-ACP:malonyl-[acyl-carrier-protein] C-acyltransferase (decarboxylating) | 8-methyl-3-hydroxy-decanoyl-ACP <=> H2O + 8-methyl-trans-dec-2-enoyl-ACP | cytoplasm | 4.2.1.0 | COBRAProtein1087 | -
12-methyl-trans-tetra-dec-2-enoyl-ACP:NAD+ oxidoreductase (A-specific) | NADH + H+ + 8-methyl-trans-dec-2-enoyl-ACP => NAD+ + 8-methyl-decanoyl-ACP | cytoplasm | 1.3.1.0 | COBRAProtein1089 | -
10-methyl-3-hydroxy-dodecanoyl-ACP hydro-lyase | H+ + Malonyl-[ACP] + 8-methyl-decanoyl-ACP => CO2 + Acyl-carrierprotein + 10-methyl-3-oxo-dodecanoyl-ACP | cytoplasm | 2.3.1.179 | COBRAProtein565 | -
10-methyl-trans-dodec-2-enoyl-ACP:NADP+ oxidoreductase (A-specific) | H+ + NADPH + 10-methyl-3-oxo-dodecanoyl-ACP <=> NADP+ + 10-methyl-3-hydroxy-dodecanoyl-ACP | cytoplasm | 1.1.1.0 | COBRAProtein1086 | -
10-methyl-dodecanoyl-ACP:malonyl-[acyl-carrier-protein] C-acyltransferase (decarboxylating) | 10-methyl-3-hydroxy-dodecanoyl-ACP <=> H2O + 10-methyl-trans-dodec-2-enoyl-ACP | cytoplasm | 4.2.1.0 | COBRAProtein1087 | -
14-methyl-trans-hexa-dec-2-enoyl-ACP:NAD+ oxidoreductase (A-specific) | NADH + H+ + 10-methyl-trans-dodec-2-enoyl-ACP => NAD+ + 10-methyl-dodecanoyl-ACP | cytoplasm | 1.3.1.0 | COBRAProtein1089 | -
12-methyl-3-hydroxy-tetra-decanoyl-ACP hydro-lyase | H+ + Malonyl-[ACP] + 10-methyl-dodecanoyl-ACP => CO2 + Acyl-carrierprotein + 12-methyl-3-oxo-tetra-decanoyl-ACP | cytoplasm | 2.3.1.179 | COBRAProtein565 | -
12-methyl-trans-tetra-dec-2-enoyl-ACP:NADP+ oxidoreductase (A-specific) | H+ + NADPH + 12-methyl-3-oxo-tetra-decanoyl-ACP <=> NADP+ + 12-methyl-3-hydroxy-tetra-decanoyl-ACP | cytoplasm | 1.1.1.0 | COBRAProtein1086 | -
12-methyl-tetra-decanoyl-ACP:malonyl-[acyl-carrier-protein] C-acyltransferase (decarboxylating) | 12-methyl-3-hydroxy-tetra-decanoyl-ACP <=> H2O + 12-methyl-trans-tetra-dec-2-enoyl-ACP | cytoplasm | 4.2.1.0 | COBRAProtein1087 | -
5-methyl-trans-hex-2-enoyl-ACP:NAD+ oxidoreductase (A-specific) | NADH + H+ + 12-methyl-trans-tetra-dec-2-enoyl-ACP => NAD+ + 12-methyl-tetra-decanoyl-ACP | cytoplasm | 1.3.1.0 | COBRAProtein1089 | -
14-methyl-3-hydroxy-hexa-decanoyl-ACP hydro-lyase | H+ + Malonyl-[ACP] + 12-methyl-tetra-decanoyl-ACP => CO2 + Acyl-carrierprotein + 14-methyl-3-oxo-hexa-decanoyl-ACP | cytoplasm | 2.3.1.179 | COBRAProtein565 | -
14-methyl-trans-hexa-dec-2-enoyl-ACP:NADP+ oxidoreductase (A-specific) | H+ + NADPH + 14-methyl-3-oxo-hexa-decanoyl-ACP <=> NADP+ + 14-methyl-3-hydroxy-hexa-decanoyl-ACP | cytoplasm | 1.1.1.0 | COBRAProtein1086 | -
3-methylbutanoyl-CoA:[acyl-carrier-protein] transferase | 14-methyl-3-hydroxy-hexa-decanoyl-ACP <=> H2O + 14-methyl-trans-hexa-dec-2-enoyl-ACP | cytoplasm | 4.2.1.0 | COBRAProtein1087 | -
7-methyl-trans-oct-2-enoyl-ACP:NAD+ oxidoreductase (A-specific) | NADH + H+ + 14-methyl-trans-hexa-dec-2-enoyl-ACP => NAD+ + 14-methyl-hexa-decanoyl-ACP | cytoplasm | 1.3.1.0 | COBRAProtein1089 | -
stearoyl-glycerol-3-phosphate O-acyltransferase | sn-Glycerol3-phosphate + Stearoyl-CoA => CoA + 1-octadecanoyl-sn-glycerol 3-phosphate | cytoplasm | 2.3.1.15 | COBRAProtein490 or COBRAProtein489 or COBRAProtein491 | -
stearoyl-1-acylglycerol-3-phosphate O-acyltransferase | Stearoyl-CoA + 1-octadecanoyl-sn-glycerol 3-phosphate => CoA + 1,2-dioctadecanoyl-sn-glycerol 3-phosphate | cytoplasm | 2.3.1.51 | COBRAProtein493 or COBRAProtein492 | -
CDP-diacylglycerol synthetase (n-C14:0) | ATP + 1,2-Diacyl-sn-glycerol dioctadecanoyl <=> ADP + 1,2-dioctadecanoyl-sn-glycerol 3-phosphate | cytoplasm | 2.7.7.41 | COBRAProtein494 | -
phosphatidate phosphatase (n-C14:0)|Phosphatidate phosphatase (periplasmic, n-C14:0) | 1,2-dioctadecanoyl-sn-glycerol 3-phosphate + CTP <=> Diphosphate + CDP-1,2-dioctadecanoylglycerol | cytoplasm | 2.7.7.41 | COBRAProtein494 | -
phosphatidylserine decarboxylase (n-C14:0) | sn-Glycerol3-phosphate + CDP-1,2-dioctadecanoylglycerol <=> CMP + Phosphatidylglycerophosphate dioctadecanoyl | cytoplasm | 4.1.1.65 | COBRAProtein497 | -
phosphatidylglycerol synthase (n-C14:0) | H2O + Phosphatidylglycerophosphate dioctadecanoyl => H+ + Orthophosphate + Phosphatidylglycerol dioctadecanoyl | cytoplasm | 2.7.8.5 | COBRAProtein502 | -
stearoyl-lysylphosphatidylglycerol synthesis | H+ + ATP + L-Lysine + Phosphatidylglycerol dioctadecanoyl => AMP + Diphosphate + Stearoyllysylphophatidylglycerol | cytoplasm | - | - | -
Lipid composition reaction | 0.05369 Diisoheptadecanoylphosphatidylethanolamine + 0.1262 Dianteisoheptadecanoylphosphatidylethanolamine + 0.008684 Diisotetradecanoylphosphatidylethanolamine + 0.1459 Diisopentadecanoylphosphatidylethanolamine + 0.2473 Dianteisopentadecanoylphosphatidylethanolamine + 0.0341 Diisohexadecanoylphosphatidylethanolamine + 0.01447 Diglucosyl-1,2 dipalmitoylglycerol + 0.008709 Triglucosyl-1,2 dipalmitoylglycerol + 0.003517 Diglucosyl-1,2 dimyristoylglycerol + 0.002095 Triglucosyl-1,2 dimyristoylglycerol + 0.004989 Diglucosyl-1,2 distearoylglycerol + 0.003029 Triglucosyl-1,2 distearoylglycerol + 0.0107 Diglucosyl-1,2 diisoheptadecanoylglycerol + 0.006468 Triglucosyl-1,2 diisoheptadecanoylglycerol + 0.02515 Diglucosyl-1,2 dianteisoheptadecanoylglycerol + 0.0152 Triglucosyl-1,2 dianteisoheptadecanoylglycerol + 0.001682 Diglucosyl-1,2 diisotetradecanoylglycerol + 0.001002 Triglucosyl-1,2 diisotetradecanoylglycerol + 0.02855 Diglucosyl-1,2 diisopentadecanoylglycerol + 0.0171 Triglucosyl-1,2 diisopentadecanoylglycerol + 0.04838 Diglucosyl-1,2 dianteisopentadecanoylglycerol + 0.02897 Triglucosyl-1,2 dianteisopentadecanoylglycerol + 0.006735 Diglucosyl-1,2 diisohexadecanoylglycerol + 0.004053 Triglucosyl-1,2 diisohexadecanoylglycerol + 0.01694 Diisoheptadecanoylphosphatidylglycerol + 0.03982 Dianteisoheptadecanoylphosphatidylglycerol + 0.002726 Diisotetradecanoylphosphatidylglycerol + 0.04589 Diisopentadecanoylphosphatidylglycerol + 0.07776 Dianteisopentadecanoylphosphatidylglycerol + 0.01074 Diisohexadecanoylphosphatidylglycerol + 0.01119 Monoglucosyl-1,2 dipalmitoylglycerol + 0.00276 Monoglucosyl-1,2 dimyristoylglycerol + 0.003807 Monoglucosyl-1,2 distearoylglycerol + 0.008216 Monoglucosyl-1,2 diisoheptadecanoylglycerol + 0.01931 Monoglucosyl-1,2 dianteisoheptadecanoylglycerol + 0.00132 Monoglucosyl-1,2 diisotetradecanoylglycerol + 0.02224 Monoglucosyl-1,2 diisopentadecanoylglycerol + 0.03768 Monoglucosyl-1,2 dianteisopentadecanoylglycerol + 0.005208 Monoglucosyl-1,2 diisohexadecanoylglycerol + 0.02308 Phosphatidylglycerol dihexadecanoyl + 0.002845 Palmitoyllysylphophatidylglycerol + 0.005699 Phosphatidylglycerol ditetradecanoyl + 0.0006934 Myristoyllysylphophatidylglycerol + 0.007846 Phosphatidylglycerol dioctadecanoyl + 0.0009777 Stearoyllysylphophatidylglycerol + 0.0021 Isoheptadecanoyllysylphophatidylglycerol + 0.004935 Anteisoheptadecanoyllysylphophatidylglycerol + 0.0003316 Isotetradecanoyllysylphophatidylglycerol + 0.005621 Isopentadecanoyllysylphophatidylglycerol + 0.009523 Anteisopentadecanoyllysylphophatidylglycerol + 0.001324 Isohexadecanoyllysylphophatidylglycerol + 0.0005977 Palmitoylcardiolipin (B. subtilis) + 0.0001484 Myristoylcardiolipin (B. subtilis) + 0.0002022 Stearoylcardiolipin (B. subtilis) + 0.0004375 Isoheptadecanoylcardiolipin (B. subtilis) + 0.001028 Anteisoheptadecanoylcardiolipin (B. subtilis) + 0.001192 Isopentadecanoylcardiolipin (B. subtilis) + 0.002019 Anteisopentadecanoylcardiolipin (B. subtilis) + 0.0002781 Isohexadecanoylcardiolipin (B. subtilis) + 0.01816 phosphatidylethanolamine ditetradecanoyl + 0.07327 phosphatidylethanolamine dihexadecanoyl + 0.02483 phosphatidylethanolamine dioctadecanoyl <=> Lipid composition of B. subtilis | cytoplasm | - | - | -
stearoyl-cardiolipin synthase | 2 Phosphatidylglycerol dioctadecanoyl <=> Sulfite + Stearoylcardiolipin (B. subtilis) | cytoplasm | 2.7.8.0 | COBRAProtein506 or COBRAProtein505 or COBRAProtein504 or COBRAProtein503 | -
thiosulfate/3-mercaptopyruvate sulfurtransferase | Mercaptopyruvate + Sulfite => Pyruvate + Thiosulfate | cytoplasm | 2.8.1.2 | COBRAProtein68 | -
glutamine---pyruvate transaminase | Pyruvate + L-Glutamine => L-Alanine + 2-Oxoglutaramate | cytoplasm | 2.6.1.15 | - | -
aminopeptidase | H2O + Ala-Gln <=> L-Alanine + L-Glutamine | cytoplasm | 3.4.11.18 | COBRAProtein218 or COBRAProtein215 or COBRAProtein216 or COBRAProtein217 | -
aminopeptidase | H2O + Ala-His <=> L-Alanine + L-Histidine | cytoplasm | 3.4.11.18 | COBRAProtein219 or COBRAProtein218 or COBRAProtein215 or COBRAProtein216 or COBRAProtein217 | -
aminopeptidase | H2O + ala-L-asp-L <=> L-Alanine + L-Aspartate | cytoplasm | 3.4.11.18 | COBRAProtein219 or COBRAProtein218 or COBRAProtein215 or COBRAProtein216 or COBRAProtein217 | -
aminopeptidase | H2O + ala-L-Thr-L <=> L-Alanine + L-Threonine | cytoplasm | 3.4.11.18 | COBRAProtein219 or COBRAProtein218 or COBRAProtein215 or COBRAProtein216 or COBRAProtein217 | 5001194, 20004515
aminopeptidase | H2O + L-alanylglycine <=> L-Alanine + Glycine | cytoplasm | 3.4.11.18 | COBRAProtein219 or COBRAProtein218 or COBRAProtein215 or COBRAProtein216 or COBRAProtein217 | -
UDP-N-acetylmuramate-alanine ligase | L-Alanine + ATP + UDP-N-acetylmuramate => H+ + ADP + Orthophosphate + UDP-N-acetylmuramoyl-L-alanine | cytoplasm | 6.3.2.8 | COBRAProtein458 | -
UDP-N-acetylmuramoylalanine-D-glutamate ligase | ATP + D-Glutamate + UDP-N-acetylmuramoyl-L-alanine => H+ + ADP + Orthophosphate + UDP-N-acetylmuramoyl-L-alanyl-D-glutamate | cytoplasm | 6.3.2.9 | COBRAProtein459 | -
UDP-N-acetylmuramoylalanyl-D-glutamate-2,6-diaminopimelate ligase | ATP + meso-2,6-Diaminoheptanedioate + UDP-N-acetylmuramoyl-L-alanyl-D-glutamate => H+ + ADP + Orthophosphate + UDP-N-acetylmuramoyl-L-alanyl-D-gamma-glutamyl-meso-2,6-diaminopimelate | cytoplasm | 6.3.2.13 | COBRAProtein460 | -
8-amino-7-oxononanoate synthase | L-Alanine + Pimeloyl-[acyl-carrierprotein] => CO2 + Acyl-carrierprotein + 8-Amino-7-oxononanoate | cytoplasm | 2.3.1.47 | COBRAProtein579 | -
myristoyl-CoA:acetylCoA C-myristoyltransferase|acetyl-CoA C-acyltransferase (tetradecanoyl-CoA)|3-ketoacyl-CoA thiolase|acetul-CoA acyltransferase (tetradecanoyl-CoA), peroxisomal|myristoyl-CoA:acetylCoA C-myristoyltransferase|acetyl-CoA C-acyltransferase (tetradecanoyl-CoA) (r)|3oxoacyl-coa thiolase (c16:0) | Acetyl-CoA + 8-Amino-7-oxononanoate <=> CoA + 3-Oxodecanoyl-CoA | cytoplasm | 2.3.1.16 | COBRAProtein112 | -
3-hydroxyacyl-CoA dehydrogenase | NAD+ + (S)-Hydroxydecanoyl-CoA <=> NADH + H+ + 3-Oxodecanoyl-CoA | cytoplasm | 1.1.1.35 | COBRAProtein111 | -
acetyl-CoA acyltransferase (fadA) | CoA + 3-Oxodecanoyl-CoA <=> Acetyl-CoA + Octanoyl-CoA | cytoplasm | 2.3.1.16 | COBRAProtein112 | -
acetyl-CoA acyltransferase (fadA) | 4 H+ + CoA + 3-Oxopalmitoyl-CoA <=> Acetyl-CoA + tetradecanoyl-CoA(C14:0CoA) | cytoplasm | 2.3.1.16 | COBRAProtein112 | -
acetyl-CoA acyltransferase (fadA) | CoA + 3-Oxotetradecanoyl-CoA <=> Acetyl-CoA + Lauroyl-CoA | cytoplasm | 2.3.1.16 | COBRAProtein112 | 4960894, 13513599
acetyl-CoA acyltransferase (fadA) | CoA + 3-Oxododecanoyl-CoA <=> Acetyl-CoA + Decanoyl-CoA | cytoplasm | 2.3.1.16 | COBRAProtein112 | -
acetyl-CoA acyltransferase (fadA) | CoA + 3-Oxooctanoyl-CoA <=> Acetyl-CoA + Hexanoyl-CoA | cytoplasm | 2.3.1.16 | COBRAProtein112 | -
acetyl-CoA acyltransferase (fadA) | Acetyl-CoA + Succinyl-CoA <=> CoA + 3-oxoadipyl-CoA | cytoplasm | 2.3.1.16 | COBRAProtein112 | -
malonate-semialdehyde dehydrogenase (acetylating) | NADP+ + CoA + 3-Oxopropanoate <=> CO2 + NADPH + Acetyl-CoA | cytoplasm | 1.2.1.18 | COBRAProtein115 or COBRAProtein113 or COBRAProtein114 | -
homoserine O-acetyltransferase | Acetyl-CoA + L-Homoserine => CoA + O-Acetyl-L-homoserine | cytoplasm | 2.3.1.31 | COBRAProtein69 | -
cystathionine gamma-synthase (metB) | L-Cysteine + O-Acetyl-L-homoserine => H+ + Cystathionine + Acetate | cytoplasm | 2.5.1.48 | COBRAProtein71 or COBRAProtein70 | -
acetate transport in/out via proton symport | H+_e [extracellular] + Acetate [extracellular] <=> H+ [cytoplasm] + Acetate [cytoplasm] | several | - | COBRAProtein858 | -
L-serine hydro-lyase (adding homocysteine) | L-Serine + L-Homocysteine <=> H2O + Cystathionine | cytoplasm | 4.2.1.22 | - | -
cystathionine beta-lyase (metC) | H2O + Cystathionine => Pyruvate + Ammonia + L-Homocysteine | cytoplasm | 4.4.1.8 | COBRAProtein65 or COBRAProtein64 | 3118900, 3122782, 8425537, 13620658
homocysteine S-methyltransferase | L-Homocysteine + S-Adenosyl-L-methionine => H+ + L-Methionine + S-Adenosyl-L-homocysteine | cytoplasm | 2.1.1.10 | COBRAProtein73 or COBRAProtein72 | -
S-adenosylmethionine synthetase | H2O + ATP + L-Methionine => Diphosphate + Orthophosphate + S-Adenosyl-L-methionine | cytoplasm | 2.5.1.6 | COBRAProtein75 | -
S-Adenosyl-L-methionine:DNA (cytosine-5-)-methyltransferase | S-Adenosyl-L-methionine + Cytosine <=> H+ + S-Adenosyl-L-homocysteine + 5-Methylcytosine | cytoplasm | 2.1.1.0 | COBRAProtein76 | -
cytosine deaminase | H2O + H+ + 5-Methylcytosine <=> Ammonia + Thymine | cytoplasm | 3.5.4.1 | COBRAProtein710 | -
thymidine phosphorylase | 2-Deoxy-D-ribose1-phosphate + Thymine <=> Orthophosphate + Thymidine | cytoplasm | 2.4.2.4 | - | -
thymidine kinase | ATP + Thymidine => H+ + ADP + dTMP | cytoplasm | 2.7.1.21 | COBRAProtein716 | -
thymidylate synthase | 5,10-Methylenetetrahydrofolate + dUMP <=> Dihydrofolate + dTMP | cytoplasm | 2.1.1.45 | COBRAProtein597 | -
dTMP kinase | ATP + dTMP <=> ADP + dTDP | cytoplasm | 2.7.4.9 | COBRAProtein717 | -
nucleoside-diphosphate kinase | ATP + dTDP => ADP + dTTP | cytoplasm | 2.7.4.6 | COBRAProtein677 | -
uridine kinase | Cytidine + dTTP => H+ + CMP + dTDP | cytoplasm | 2.7.1.48 | COBRAProtein705 | -
uridine kinase | Uridine + dTTP => H+ + UDP-N-acetylmuramoyl-L-alanyl-D-glutamyl-meso-2,6-diaminopimeloyl-D-alanyl-D-alanine + dTDP | cytoplasm | 2.7.1.48 | COBRAProtein705 | -
cytidylate kinase/uridylate kinase | ATP + UDP-N-acetylmuramoyl-L-alanyl-D-glutamyl-meso-2,6-diaminopimeloyl-D-alanyl-D-alanine <=> ADP + UDP | cytoplasm | 2.7.4.22 | COBRAProtein708 | -
UMP transport in via proton symport | H+_e [extracellular] + UDP-N-acetylmuramoyl-L-alanyl-D-glutamyl-meso-2,6-diaminopimeloyl-D-alanyl-D-alanine [extracellular] <=> H+ [cytoplasm] + UDP-N-acetylmuramoyl-L-alanyl-D-glutamyl-meso-2,6-diaminopimeloyl-D-alanyl-D-alanine [cytoplasm] | several | - | COBRAProtein987 or COBRAProtein986 | -
TECA4S|minor teichoic acid synthesis (n=30) | H2O + 30 UDP-glucose + 30 UDP-N-acetyl-D-galactosamine <=> 30 UDP + 30 UDP-N-acetylmuramoyl-L-alanyl-D-glutamyl-meso-2,6-diaminopimeloyl-D-alanyl-D-alanine + tcam | cytoplasm | - | - | -
Cell wall biosynthesis | 0.016 glycerol teichoic acid (n=45), linked, unsubstituted + 0.00808 glycerol teichoic acid (n=45), linked, glucose substituted + 0.0112 glycerol teichoic acid (n=45), linked, D-ala substituted + 0.0145 tcam + 0.453 Peptidoglycan polymer (n subunits) <=> 0.48828 Peptidoglycan polymer (n-1 subunits) + Cell wall of B. subtilis | cytoplasm | - | - | -
Teichoic acid (unsubstituted) export | Prenol-45n teichoic acid + Peptidoglycan polymer (n-1 subunits) <=> all-trans-Undecaprenylphosphate + glycerol teichoic acid (n=45), linked, unsubstituted | cytoplasm | 7.5.2.4 | - | -
Teichoic acid (glucose substituted) export | Prenol-45n teichoic acid-glucose substituted + Peptidoglycan polymer (n-1 subunits) <=> all-trans-Undecaprenylphosphate + glycerol teichoic acid (n=45), linked, glucose substituted | cytoplasm | 3.6.3.40 | - | -
thymidylate 5'-phosphohydrolase | H2O + dTMP => Orthophosphate + Thymidine | cytoplasm | 3.1.3.5 | COBRAProtein548 | -
Thymidine ion-coupled transport | H+_e [extracellular] + Thymidine_e [extracellular] <=> H+ [cytoplasm] + Thymidine [cytoplasm] | several | - | COBRAProtein987 or COBRAProtein986 or COBRAProtein985 | -
thymine transport | H+_e [extracellular] + Thymine [extracellular] <=> H+ [cytoplasm] + Thymine [cytoplasm] | several | - | COBRAProtein976 or COBRAProtein889 or COBRAProtein890 | -
S-adenosylhomocysteine/5'-methylthioadenosine nucleosidase (mtnN) | H2O + S-Adenosyl-L-homocysteine => S-Ribosyl-L-homocysteine + Adenine | cytoplasm | 3.2.2.9 | COBRAProtein78 or COBRAProtein77 | -
purine-nucleoside phosphorylase | Orthophosphate + Adenosine <=> Adenine + D-Ribose1-phosphate | cytoplasm | 2.4.2.1 | COBRAProtein550 or COBRAProtein549 | -
hypoxanthine phosphoribosyltransferase/xanthine phosphoribosyltransferase | Adenine + 5-Phospho-alpha-D-ribose1-diphosphate <=> AMP + Diphosphate | cytoplasm | 2.4.2.7 | COBRAProtein668 | -
purine-nucleoside phosphorylase | Orthophosphate + Deoxyadenosine <=> Adenine + 2-Deoxy-D-ribose1-phosphate | cytoplasm | 2.4.2.1 | COBRAProtein550 or COBRAProtein549 | -
phosphopentomutase (deoB) | 2-Deoxy-D-ribose5-phosphate <=> 2-Deoxy-D-ribose1-phosphate | cytoplasm | 5.4.2.7 | COBRAProtein305 | 17086410, 13664899